UTP and CTP dephosphorylation II in Faecalibacterium taiwanense
Subsystem of faecalibacterium_taiwanense (brovolia/bacmodel), a genome-scale metabolic model of Faecalibacterium taiwanense. It holds 3 reactions and 5 genes.

1. ATP phosphohydrolase (protein-secreting) (rxn00062_c0), EC 7.1.2.2
   H2O + ATP => Phosphate + H+ + ADP  (cytosol)
   Genes: scaffold1_size448814_166 or scaffold5_size311984_25 or scaffold2_size492260_426 or scaffold5_size311984_191
   KEGG R00086; MetaNetX MNXR96131

2. UTP:ammonia ligase(ADP-forming) (rxn00410_c0), EC 6.3.4.2
   ATP + NH3 + UTP => Phosphate + 2 H+ + ADP + CTP  (cytosol)
   Genes: scaffold3_size318724_299
   KEGG R00571; MetaNetX MNXR96944

3. UTP:L-glutamine amido-ligase (ADP-forming) (rxn00412_c0), EC 6.3.4.2
   H2O + ATP + L-Glutamine + UTP => Phosphate + 2 H+ + ADP + L-Glutamate + CTP  (cytosol)
   Genes: scaffold3_size318724_299
   KEGG R00573; MetaNetX MNXR96945

Genes: scaffold1_size448814_166, scaffold5_size311984_25, scaffold2_size492260_426, scaffold5_size311984_191, scaffold3_size318724_299